KBase model GCF_000300455.3: Transport, Vacuolar
Organism: Kosakonia sacchari SP1
3 reactions and 2 genes.
The model file names no subsystems; reactions are grouped by the subsystem or pathway that their identifiers have in BiGG, VMH, KEGG or MetaCyc, so a group may be only a fragment of its pathway.

- H2O [cytosol] -> H2O [extracellular space]. H2Ot5, no gene assigned.
- L-Glutamate [extracellular space] + H+ [extracellular space] <-> L-Glutamate [cytosol] + H+ [cytosol]. GLUt2, encoded by gltP.
- L-Lysine [cytosol] + H+ [extracellular space] <-> L-Lysine [extracellular space] + H+ [cytosol]. L-lysine transport out via proton antiport reversible, encoded by C813_RS43860.

Genes: gltP, C813_RS43860